iBsu1103 (opencobra/m_model_collection): Valine, leucine and isoleucine biosynthesis
Organism: an organism or community that the file does not name
10 reactions and 7 genes.
The model file names no subsystems; reactions are grouped by the subsystem or pathway that their identifiers have in BiGG, VMH, KEGG or MetaCyc, so a group may be only a fragment of its pathway.

1. 3-Carboxy-3-hydroxy-4-methylpentanoate 3-methyl-2-oxobutanoate-lyase (rxn00902), EC 2.3.3.13, 4.1.3.12
   3-Methyl-2-oxobutanoate + H2O + Acetyl-CoA → 2-Isopropylmalate + CoA + H+  (cytosol)
   Genes: peg.2831

2. 2-Isopropylmalate hydro-lyase (rxn02789), EC 4.2.1.33
   2-Isopropylmalate ⇌ 2-Isopropylmaleate + H2O  (cytosol)
   Genes: peg.2829 or peg.2828

3. 3-Isopropylmalate hydro-lyase (rxn02811), EC 4.2.1.33
   3-Isopropylmalate ⇌ 2-Isopropylmaleate + H2O  (cytosol)
   Genes: peg.2828 and peg.2829

4. (S)-2-Aceto-2-hydroxybutanoate:NADP+ oxidoreductase (isomerizing) (rxn03436), EC 1.1.1.86, 5.4.99.3
   2-Aceto-2-hydroxybutanoate ⇌ (R)-3-Hydroxy-3-methyl-2-oxopentanoate  (cytosol)
   Genes: peg.2832

5. (R)-2,3-Dihydroxy-3-methylpentanoate:NADP+ oxidoreductase (rxn03435), EC 1.1.1.86
   2,3-Dihydroxy-3-methylvalerate + NADP ⇌ NADPH + (R)-3-Hydroxy-3-methyl-2-oxopentanoate + H+  (cytosol)
   Genes: peg.2832

6. (R)-2,3-Dihydroxy-3-methylbutanoate:NADP+ oxidoreductase (rxn03068), EC 1.1.1.86
   2,3-Dihydroxy-isovalerate + NADP ⇌ NADPH + 2-Oxo-3-hydroxyisovalerate + H+  (cytosol)
   Genes: peg.2832

7. (R)-2,3-Dihydroxy-3-methylpentanoate hydro-lyase (rxn03437), EC 4.2.1.9
   2,3-Dihydroxy-3-methylvalerate → 3MOP + H2O  (cytosol)
   Genes: peg.2193

8. L-Isoleucine:NAD+ oxidoreductase(deaminating) (rxn01573), EC 1.4.1.9
   NH3 + 3MOP + NADH + H+ → NAD + L-Isoleucine + H2O  (cytosol)
   Genes: peg.2412

9. 3-Isopropylmalate:NAD+ oxidoreductase (rxn03062), EC 1.1.1.85
   NAD + 3-Isopropylmalate ⇌ NADH + H+ + 2-isopropyl-3-oxosuccinate  (cytosol)
   Genes: peg.2830

10. 2-Oxo-4-methyl-3-carboxypentanoate decarboxylation (rxn01208)
   2-isopropyl-3-oxosuccinate + H+ → 4MOP + CO2  (cytosol)
   Genes: none (spontaneous)

Genes: peg.2829, peg.2828, peg.2831, peg.2832, peg.2412, peg.2193, peg.2830